One subsystem of P3_H7 (Mvgnu/glyclact), a genome-scale metabolic model of an organism or community that the file does not name: 3 reactions and 2 genes.
The model file names no subsystems; reactions are grouped by the subsystem or pathway that their identifiers have in BiGG, VMH, KEGG or MetaCyc, so a group may be only a fragment of its pathway.

1. Phenethylamine oxidase, EC 1.4.3.21, 1.4.3.22, 1.4.3.4, 1.4.3.6
   H2O + O2 + Phenethylamine → Hydrogen peroxide + Ammonium + Phenylacetaldehyde  (cytosol)

2. D Amino acid dehydrogenase  phe D
   Flavin adenine dinucleotide oxidized + H2O + D-phenylalanine + 2 H+ → Flavin adenine dinucleotide reduced + Ammonium + Phenylpyruvate  (cytosol)
   Genes: NDCMDGGI_00051

3. Phenylpyruvate:oxygen oxidoreductase (hydroxylating,decarboxylating), EC 1.13.11.27
   O2 + Phenylpyruvate → 2-Hydroxyphenylacetate + CO2  (cytosol)
   Genes: NDCMDGGI_00087

Genes: NDCMDGGI_00051, NDCMDGGI_00087

Subsystem: Phenylalanine metabolism